Nicotinate and nicotinamide metabolism in Mycoplasmoides pneumoniae M1139
Subsystem of 1263763.3 (emmamglass/PATHGENN), a genome-scale metabolic model of Mycoplasmoides pneumoniae M1139. It holds 10 reactions and 8 genes.
The model file names no subsystems; reactions are grouped by the subsystem or pathway that their identifiers have in BiGG, VMH, KEGG or MetaCyc, so a group may be only a fragment of its pathway.
Identifiers like mpn:MPN267 are KEGG genes, often of other species, which seem to stand in for this genome's matching genes.

1. Rxnbwi-19.X, EC 2.7.1.23
   ATP + NAD <=> NADP + ADP + H+  (cytosol)
   Genes: mpn:MPN267

2. Nicotinate D-ribonucleoside:orthophosphate ribosyltransferase, EC 2.4.2.1
   Nicotinate D-ribonucleoside + Phosphate <=> Niacin + H+ + Ribose 1-phosphate  (cytosol)
   Genes: mpm:MPNA0620

3. Nicotinate Phosphoribosyltransferase, EC 2.4.2.11
   Nicotinate ribonucleotide + PPi <=> PRPP + Niacin  (cytosol)
   Genes: aaxa:NCTC10138_01451

4. Nicotinamide-D-Ribonucleotide:Diphosphate Phospho-Alpha-D-Ribosyltransferase, EC 2.4.2.12
   PRPP + Nicotinamide => Nicotinamide ribonucleotide + PPi  (cytosol)
   Genes: mpn:MPN047

5. Atp:Nicotinamide-Nucleotide Adenylyltransferase, Nucleus, EC 2.7.7.1, 2.7.7.18
   ATP + Nicotinamide ribonucleotide <=> NAD + PPi  (cytosol)
   Genes: mpm:MPNA3360 or smf:Smon_0517

6. Nicotinamide-D-ribonucleotide amidohydrolase, EC 3.5.1.42
   H2O + Nicotinamide ribonucleotide <=> NH3 + Nicotinate ribonucleotide  (cytosol)
   Genes: mpm:MPNA2540

7. Atp:Nicotinamide-Nucleotide Adenylyltransferase, Nucleus, EC 2.7.7.1, 2.7.7.18
   ATP + Nicotinate ribonucleotide => Deamido-NAD + PPi  (cytosol)
   Genes: mpm:MPNA3360 or smf:Smon_0517

8. Nad(+) Synthetase, EC 6.3.1.5, 6.3.5.1
   ATP + NH3 + Deamido-NAD => NAD + PPi + AMP + 2 H+  (cytosol)
   Genes: mpm:MPNA5620

9. ATP:N-ribosylnicotinamide 5'-phosphotransferase, EC 2.7.1.22
   ATP + N-Ribosylnicotinamide <=> ADP + H+ + Nicotinamide ribonucleotide  (cytosol)
   Genes: smf:Smon_0517

10. N-Ribosylnicotinamide:orthophosphate ribosyltransferase, EC 2.4.2.1
   N-Ribosylnicotinamide + Phosphate <=> Nicotinamide + H+ + Ribose 1-phosphate  (cytosol)
   Genes: mpm:MPNA0620